D-Glutamine and D-glutamate metabolism in an organism or community that the file does not name
Subsystem of FNEF8-bin_25_2 (celawson87/reverseEcology), a genome-scale metabolic model of an organism or community that the file does not name. It holds 4 reactions and 5 genes.
The model file names no subsystems; reactions are grouped by the subsystem or pathway that their identifiers have in BiGG, VMH, KEGG or MetaCyc, so a group may be only a fragment of its pathway.

- ATP + L-Alanine + UDP-MurNAc -> ADP + Phosphate + H+ + UDP-N-acetylmuramoyl-L-alanine in the cytosol. UDP-N-acetylmuramate:L-alanine ligase (ADP-forming) (EC 6.3.2.8), encoded by FNEF8-bin_25_2_._CDS_._6470.
- ATP + D-Glutamate + UDP-N-acetylmuramoyl-L-alanine -> ADP + Phosphate + H+ + UDP-N-acetylmuramoyl-L-alanyl-D-glutamate in the cytosol. UDP-N-acetylmuramoyl-L-alanine:D-glutamate ligase(ADP-forming) (EC 6.3.2.9), encoded by FNEF8-bin_25_2_._CDS_._1374.
- L-Glutamate <-> D-Glutamate in the cytosol. glutamate_racemase (EC 5.1.1.3), encoded by FNEF8-bin_25_2_._CDS_._6125 or FNEF8-bin_25_2_._CDS_._8892.
- D-Glutamate <-> H2O + 5-Oxo-D-proline in the cytosol. D glutamate hydro lyase cyclizing 5 oxo D proline forming (EC 4.2.1.48), encoded by FNEF8-bin_25_2_._CDS_._9075.